One subsystem of KBase model GCF_000007045.1, a genome-scale metabolic model of Streptococcus pneumoniae R6: 43 reactions and 30 genes.
The model file names no subsystems; reactions are grouped by the subsystem or pathway that their identifiers have in BiGG, VMH, KEGG or MetaCyc, so a group may be only a fragment of its pathway.

1. inosine:phosphate alpha-D-ribosyltransferase, EC 2.4.2.1, 2.4.2.15
   Phosphate + Inosine ⇌ HYXN + Ribose 1-phosphate  (cytosol)
   Genes: spr0734 and spr0738

2. IMP:diphosphate phospho-D-ribosyltransferase, EC 2.4.2.8
   PRPP + HYXN → PPi + H+ + IMP  (cytosol)
   Genes: spr0011

3. IMP:L-aspartate ligase (GDP-forming), EC 6.3.4.4
   GTP + L-Aspartate + IMP → Phosphate + GDP + 2 H+ + Adenylosuccinate  (cytosol)
   Genes: spr0021

4. N6-(1,2-dicarboxyethyl)AMP AMP-lyase (fumarate-forming), EC 4.3.2.2
   Adenylosuccinate ⇌ AMP + Fumarate  (cytosol)
   Genes: spr0056

5. 1-(5'-Phosphoribosyl)-5-amino-4-(N-succinocarboxamide)-imidazole AMP-lyase, EC 4.3.2.2
   SAICAR ⇌ H+ + Fumarate + AICAR  (cytosol)
   Genes: spr0056

6. 10-Formyltetrahydrofolate:5'-phosphoribosyl-5-amino-4-imidazolecarboxamide formyltransferase, EC 2.1.2.3
   10-Formyltetrahydrofolate + AICAR ⇌ Tetrahydrofolate + FAICAR  (cytosol)
   Genes: spr0051

7. 10-Formyltetrahydrofolate:5'-phosphoribosylglycinamide formyltransferase, EC 2.1.2.2
   10-Formyltetrahydrofolate + GAR ⇌ H+ + Tetrahydrofolate + N-Formyl-GAR  (cytosol)
   Genes: spr0049

8. 5'-Phosphoribosylformylglycinamide:L-glutamine amido-ligase (ADP-forming), EC 6.3.5.3
   H2O + ATP + L-Glutamine + N-Formyl-GAR → ADP + Phosphate + L-Glutamate + H+ + 5'-Phosphoribosylformylglycinamidine  (cytosol)
   Genes: spr0046

9. 2-(Formamido)-N1-(5-phosphoribosyl)acetamidine cyclo-ligase (ADP-forming), EC 6.3.3.1
   ATP + 5'-Phosphoribosylformylglycinamidine ⇌ ADP + Phosphate + H+ + AIR  (cytosol)
   Genes: spr0048

10. IMP 1,2-hydrolase (decyclizing), EC 2.1.2.3, 3.5.4.10
   H2O + IMP ⇌ FAICAR  (cytosol)
   Genes: spr0051

11. IMP:NAD+ oxidoreductase, EC 1.1.1.205
   H2O + NAD + IMP ⇌ NADH + H+ + XMP  (cytosol)
   Genes: spr2033

12. Xanthosine-5'-phosphate:L-glutamine amido-ligase (AMP-forming), EC 6.3.5.2
   H2O + ATP + L-Glutamine + XMP → PPi + AMP + L-Glutamate + 3 H+ + GMP  (cytosol)

13. inosine-5'-phosphate:NADP+ oxidoreductase (aminating), EC 1.6.6.8, 1.7.1.7
   NADPH + 2 H+ + GMP → NADP + NH3 + IMP  (cytosol)
   Genes: spr1128

14. ATP:GMP phosphotransferase, EC 2.7.4.8
   ATP + H+ + GMP ⇌ ADP + GDP  (cytosol)
   Genes: spr1583

15. Deoxyinosine:orthophosphate ribosyltransferase, EC 2.4.2.1, 2.4.2.4
   Phosphate + Deoxyinosine ⇌ HYXN + deoxyribose-1-phosphate  (cytosol)
   Genes: spr0734 and spr0738

16. Deoxyadenosine:orthophosphate ribosyltransferase, EC 2.4.2.1
   Phosphate + Deoxyadenosine ⇌ Adenine + deoxyribose-1-phosphate  (cytosol)
   Genes: spr0734 and spr0738

17. AMP:diphosphate phospho-D-ribosyltransferase, EC 2.4.2.7, 2.4.2.8
   PRPP + Adenine → PPi + AMP + H+  (cytosol)
   Genes: spr1435

18. Adenosine:phosphate alpha-D-ribosyltransferase, EC 2.4.2.1
   Phosphate + Adenosine ⇌ Adenine + Ribose 1-phosphate  (cytosol)
   Genes: spr0734 and spr0738

19. guanosine:phosphate alpha-D-ribosyltransferase, EC 2.4.2.1, 2.4.2.15
   Phosphate + Guanosine ⇌ Guanine + Ribose 1-phosphate  (cytosol)
   Genes: spr0734 and spr0738

20. GMP:diphosphate 5-phospho-alpha-D-ribosyltransferase, EC 2.4.2.22, 2.4.2.7, 2.4.2.8
   PRPP + Guanine → PPi + H+ + GMP  (cytosol)
   Genes: spr0011

21. Deoxyguanosine:orthophosphate ribosyltransferase, EC 2.4.2.1, 2.4.2.4
   Phosphate + Deoxyguanosine ⇌ Guanine + deoxyribose-1-phosphate  (cytosol)
   Genes: spr0734 and spr0738

22. Xanthosine:orthophosphate ribosyltransferase, EC 2.4.2.-, 2.4.2.1
   Phosphate + Xanthosine ⇌ XAN + Ribose 1-phosphate  (cytosol)
   Genes: spr0734 and spr0738

23. XMP:pyrophosphate phosphoribosyltransferase, EC 2.4.2.22, 2.4.2.8
   PRPP + XAN → PPi + H+ + XMP  (cytosol)
   Genes: spr0011 or spr1662

24. ATP:AMP phosphotransferase, EC 2.7.4.3
   ATP + AMP + H+ ⇌ 2 ADP  (cytosol)
   Genes: spr0210

25. 1-(5-Phospho-D-ribosyl)-5-amino-4-imidazolecarboxylate carboxy-lyase, EC 4.1.1.21
   H+ + 5'-Phosphoribosyl-4-carboxy-5-aminoimidazole → CO2 + AIR  (cytosol)
   Genes: (spr0053 and spr0054) or spr0054 or spr0053

26. 2'-Deoxyguanosine 5'-triphosphate:oxydized-thioredoxin 2'-oxidoreductase, EC 1.17.4.2
   GTP + trdrd → H2O + dGTP + trdox  (cytosol)
   Genes: spr0183

27. ATP:dGDP phosphotransferase, EC 2.7.4.6
   ATP + dGDP ⇌ ADP + dGTP  (cytosol)
   Genes: spr1775

28. rxn04457
   5-Hydroxy-2-oxo-4-ureido-2,5-dihydro-1H-imidazole-5-carboxylate → CO2 + (R)-Allantoin  (cytosol)

29. 5-phosphoribosylamine:diphosphate phospho-alpha-D-ribosyltransferase (glutamate-amidating), EC 2.4.2.14
   H2O + L-Glutamine + PRPP → PPi + L-Glutamate + H+ + 5-Phosphoribosylamine  (cytosol)
   Genes: spr0047

30. 5-Phospho-D-ribosylamine:glycine ligase (ADP-forming), EC 6.3.4.13
   ATP + Glycine + 5-Phosphoribosylamine → ADP + Phosphate + H+ + GAR  (cytosol)
   Genes: spr0052

31. ATP:GDP phosphotransferase, EC 2.7.4.6
   ATP + GDP ⇌ ADP + GTP  (cytosol)
   Genes: spr1775

32. ATP:(d)GMP phosphotransferase, EC 2.7.4.12, 2.7.4.8
   ATP + H+ + dGMP ⇌ ADP + dGDP  (cytosol)
   Genes: spr1583

33. 1-(5-Phosphoribosyl)-5-amino-4-carboxyimidazole:L-aspartate ligase (ADP-forming), EC 6.3.2.6
   ATP + L-Aspartate + 5'-Phosphoribosyl-4-carboxy-5-aminoimidazole → ADP + Phosphate + H+ + SAICAR  (cytosol)
   Genes: spr0045

34. ATP:IDP phosphotransferase, EC 2.7.4.6
   ATP + IDP ⇌ ADP + ITP  (cytosol)
   Genes: spr1775

35. ADPribose ribophosphohydrolase, EC 3.6.1.-, 3.6.1.13, 3.6.1.21
   H2O + ADPribose → AMP + 2 H+ + ribose-5-phosphate  (cytosol)
   Genes: spr0892

36. 2'-Deoxyadenosine 5'-diphosphate:oxidized-thioredoxin 2'-oxidoreductase, EC 1.17.4.1
   ADP + trdrd → H2O + dADP + trdox  (cytosol)
   Genes: spr1066 and spr0156 and spr1065

37. ATP:dAMP phosphotransferase, EC 2.7.4.11, 2.7.4.3
   ATP + H+ + dAMP ⇌ ADP + dADP  (cytosol)
   Genes: spr0210

38. ATP:dADP phosphotransferase, EC 2.7.4.6
   ATP + dADP ⇌ ADP + dATP  (cytosol)
   Genes: spr1775

39. ATP:GTP 3'-diphosphotransferase, EC 2.7.6.5
   ATP + GTP ⇌ AMP + 2 H+ + Guanosine 5'-triphosphate,3'-diphosphate  (cytosol)
   Genes: spr1487 or spr1004

40. ATP diphosphate-lyase (cyclizing; 3',5'-cyclic-AMP-forming), EC 4.6.1.1
   ATP → PPi + H+ + cAMP  (cytosol)
   Genes: spr1003 or spr1003

41. 2'-Deoxyguanosine 5'-diphosphate:oxidized-thioredoxin 2'-oxidoreductase, EC 1.17.4.1
   GDP + trdrd → H2O + dGDP + trdox  (cytosol)
   Genes: spr1066 and spr0156 and spr1065

42. ATP:carbamate phosphotransferase, EC 2.7.2.2
   ATP + CO2 + NH3 ⇌ ADP + 2 H+ + Carbamoylphosphate  (cytosol)
   Genes: spr1958

43. 2'-Deoxyadenosine 5'-triphosphate:oxydized-thioredoxin 2'-oxidoreductase, EC 1.17.4.2
   ATP + trdrd → H2O + dATP + trdox  (cytosol)
   Genes: spr0183

Genes: spr0011, spr0734, spr0738, spr0056, spr1128, spr0210, spr0053, spr0054, spr0183, spr1435, spr0047, spr1775, spr0021, spr1583, spr0045, spr1662, spr0051, spr0892, spr0052, spr1066, spr0156, spr1065, spr1487, spr1004, spr1003, spr0048, spr2033, spr0046, spr1958, spr0049

Subsystem: Purine metabolism